One subsystem of Ligilactobacillus_salivarius_MAG_02_testmultiplegenomes (TheMEMOLab/SalmonMicrobialGenomeAtlas_SMGA), a genome-scale metabolic model of Ligilactobacillus salivarius: 9 reactions and 13 genes.
The model file names no subsystems; reactions are grouped by the subsystem or pathway that their identifiers have in BiGG, VMH, KEGG or MetaCyc, so a group may be only a fragment of its pathway.

reaction | equation | compartment | EC | gene rule | PMID
ATP L glutamate 5 phosphotransferase | ATP + L-Glutamate -> ADP + L-Glutamate 5-phosphate | cytosol | 2.7.2.11 | Ligilactobacillus_salivarius_MAG_02__testmultiplegenomes.RAST.CDS.995 | -
L glutamate 5 semialdehyde NADP plus 5 oxidoreductase phosphorylating | H+ + NADPH + L-Glutamate 5-phosphate -> Phosphate + NADP+ + L-Glutamate 5-semialdehyde | cytosol | 1.2.1.41 | Ligilactobacillus_salivarius_MAG_02__testmultiplegenomes.RAST.CDS.994 | -
R03314 | L-Glutamate 5-semialdehyde -> H2O + H+ + 1-Pyrroline-5-carboxylate | cytosol | - | unknown gene | -
L Proline NAD plus 5 oxidoreductase | NAD+ + L-Proline <-> 2 H+ + NADH + 1-Pyrroline-5-carboxylate | cytosol | 1.5.1.2 | Ligilactobacillus_salivarius_MAG_02__testmultiplegenomes.RAST.CDS.1285 | -
L Proline NADP plus 5 oxidoreductase | NADP+ + L-Proline <-> 2 H+ + NADPH + 1-Pyrroline-5-carboxylate | cytosol | 1.5.1.2 | Ligilactobacillus_salivarius_MAG_02__testmultiplegenomes.RAST.CDS.1285 | -
acetyl CoA L glutamate N acetyltransferase | Acetyl-CoA + L-Glutamate -> H+ + CoA + N-Acetyl-L-glutamate | cytosol | 2.3.1.1 | Ligilactobacillus_salivarius_MAG_02__testmultiplegenomes.RAST.CDS.2029 or Ligilactobacillus_salivarius_MAG_02__testmultiplegenomes.RAST.CDS.2030 or Ligilactobacillus_salivarius_MAG_02__testmultiplegenomes.RAST.CDS.525 or Ligilactobacillus_salivarius_MAG_02__testmultiplegenomes.RAST.CDS.218 or Ligilactobacillus_salivarius_MAG_02__testmultiplegenomes.RAST.CDS.1226 or Ligilactobacillus_salivarius_MAG_02__testmultiplegenomes.RAST.CDS.2031 | -
L ornithine carboxy lyase putrescine forming | H+ + Ornithine -> CO2 + Putrescine | cytosol | 4.1.1.17 | Ligilactobacillus_salivarius_MAG_02__testmultiplegenomes.RAST.CDS.1659 or Ligilactobacillus_salivarius_MAG_02__testmultiplegenomes.RAST.CDS.1058 | -
L ornithine ammonia lyase cyclizing L proline forming | Ornithine -> Ammonium + L-Proline | cytosol | 4.3.1.12 | Ligilactobacillus_salivarius_MAG_02__testmultiplegenomes.RAST.CDS.1757 | -
4 Guanidinobutanamide amidohydrolase | H2O + 4 Guanidinobutanamide -> Ammonium + 4gubut | cytosol | 3.5.1.4 | Ligilactobacillus_salivarius_MAG_02__testmultiplegenomes.RAST.CDS.1489 | -

Genes: Ligilactobacillus_salivarius_MAG_02__testmultiplegenomes.RAST.CDS.995, Ligilactobacillus_salivarius_MAG_02__testmultiplegenomes.RAST.CDS.2029, Ligilactobacillus_salivarius_MAG_02__testmultiplegenomes.RAST.CDS.2030, Ligilactobacillus_salivarius_MAG_02__testmultiplegenomes.RAST.CDS.525, Ligilactobacillus_salivarius_MAG_02__testmultiplegenomes.RAST.CDS.218, Ligilactobacillus_salivarius_MAG_02__testmultiplegenomes.RAST.CDS.1226, Ligilactobacillus_salivarius_MAG_02__testmultiplegenomes.RAST.CDS.2031, Ligilactobacillus_salivarius_MAG_02__testmultiplegenomes.RAST.CDS.1659, Ligilactobacillus_salivarius_MAG_02__testmultiplegenomes.RAST.CDS.1058, Ligilactobacillus_salivarius_MAG_02__testmultiplegenomes.RAST.CDS.1757, Ligilactobacillus_salivarius_MAG_02__testmultiplegenomes.RAST.CDS.1285, Ligilactobacillus_salivarius_MAG_02__testmultiplegenomes.RAST.CDS.1489, Ligilactobacillus_salivarius_MAG_02__testmultiplegenomes.RAST.CDS.994

Subsystem: Arginine and proline metabolism